Pathway: Fatty acid biosynthesis - Ralstonia pseudosolanacearum RS 476
KEGG pathway rpu00061
Organism: Ralstonia pseudosolanacearum RS 476 (Prokaryotes > Bacteria > Betaproteobacteria > Ralstonia)
Derived from the reference map by orthology, which does not show that the pathway is active here.
Class: Metabolism > Lipid metabolism

Fatty acid biosynthesis, elongation (module M00083, complete in this genome)
1) Acetyl-[acyl-carrier protein] + Malonyl-[acyl-carrier protein] => Acetoacetyl-[acp]. Acetyl-[acyl-carrier protein] + Malonyl-[acyl-carrier protein] <=> Acetoacetyl-[acp] + CO2 + Acyl-carrier protein (R04355, EC 2.3.1.179, 2.3.1.41). Catalysed by 3-oxoacyl-[acyl-carrier-protein] synthase I: CDC45_02195, CDC45_19410, CDC45_19430; 3-oxoacyl-[acyl-carrier-protein] synthase II: fabF (CDC45_05385), CDC45_19415.
2) Acetoacetyl-[acp] <=> (3R)-3-Hydroxybutanoyl-[acyl-carrier protein]. (3R)-3-Hydroxybutanoyl-[acyl-carrier protein] + NADP+ <=> Acetoacetyl-[acp] + NADPH + H+ (R04533, EC 1.1.1.100). Catalysed by 3-oxoacyl-[acyl-carrier protein] reductase: CDC45_02235, CDC45_02770, fabG (CDC45_05375), CDC45_11155, fabG (CDC45_11980), CDC45_19135, CDC45_19420.
3) (3R)-3-Hydroxybutanoyl-[acyl-carrier protein] <=> But-2-enoyl-[acyl-carrier protein]. (3R)-3-Hydroxybutanoyl-[acyl-carrier protein] <=> But-2-enoyl-[acyl-carrier protein] + H2O (R04428, EC 4.2.1.59). Catalysed by 3-hydroxyacyl-[acyl-carrier-protein] dehydratase: fabZ (CDC45_07285).
4) But-2-enoyl-[acyl-carrier protein] <=> Butyryl-[acp]. Butyryl-[acp] + NAD+ <=> But-2-enoyl-[acyl-carrier protein] + NADH + H+ (R04429, EC 1.3.1.9). Catalysed by enoyl-[acyl-carrier protein] reductase I: CDC45_06020. Alternatively: Butyryl-[acp] + NADP+ <=> But-2-enoyl-[acyl-carrier protein] + NADPH + H+ (R04430, EC 1.3.1.10). Catalysed by enoyl-[acyl-carrier protein] reductase I: CDC45_06020.
5) Butyryl-[acp] + Malonyl-[acyl-carrier protein] => 3-Oxohexanoyl-[acp]. Butyryl-[acp] + Malonyl-[acyl-carrier protein] <=> 3-Oxohexanoyl-[acp] + CO2 + Acyl-carrier protein (R04952, EC 2.3.1.179, 2.3.1.41). Catalysed by 3-oxoacyl-[acyl-carrier-protein] synthase I: CDC45_02195, CDC45_19410, CDC45_19430; 3-oxoacyl-[acyl-carrier-protein] synthase II: fabF, CDC45_19415.
6) 3-Oxohexanoyl-[acp] <=> (3R)-3-Hydroxyhexanoyl-[acyl-carrier protein]. (3R)-3-Hydroxyhexanoyl-[acyl-carrier protein] + NADP+ <=> 3-Oxohexanoyl-[acp] + NADPH + H+ (R04953, EC 1.1.1.100). Catalysed by 3-oxoacyl-[acyl-carrier protein] reductase: CDC45_02235, CDC45_02770, fabG, CDC45_11155, CDC45_19135, CDC45_19420.
7) (3R)-3-Hydroxyhexanoyl-[acyl-carrier protein] <=> trans-Hex-2-enoyl-[acp]. (3R)-3-Hydroxyhexanoyl-[acyl-carrier protein] <=> trans-Hex-2-enoyl-[acp] + H2O (R04954, EC 4.2.1.59). Catalysed by 3-hydroxyacyl-[acyl-carrier-protein] dehydratase: fabZ.
8) trans-Hex-2-enoyl-[acp] <=> Hexanoyl-[acp]. Hexanoyl-[acp] + NAD+ <=> trans-Hex-2-enoyl-[acp] + NADH + H+ (R04955, EC 1.3.1.9). Catalysed by enoyl-[acyl-carrier protein] reductase I: CDC45_06020. Alternatively: Hexanoyl-[acp] + NADP+ <=> trans-Hex-2-enoyl-[acp] + NADPH + H+ (R04956, EC 1.3.1.10). Catalysed by enoyl-[acyl-carrier protein] reductase I: CDC45_06020.
9) Hexanoyl-[acp] + Malonyl-[acyl-carrier protein] => 3-Oxooctanoyl-[acp]. Hexanoyl-[acp] + Malonyl-[acyl-carrier protein] <=> 3-Oxooctanoyl-[acp] + CO2 + Acyl-carrier protein (R04957, EC 2.3.1.179, 2.3.1.41). Catalysed by 3-oxoacyl-[acyl-carrier-protein] synthase I: CDC45_02195, CDC45_19410, CDC45_19430; 3-oxoacyl-[acyl-carrier-protein] synthase II: fabF, CDC45_19415.
10) 3-Oxooctanoyl-[acp] <=> (3R)-3-Hydroxyoctanoyl-[acyl-carrier protein]. (3R)-3-Hydroxyoctanoyl-[acyl-carrier protein] + NADP+ <=> 3-Oxooctanoyl-[acp] + NADPH + H+ (R04536, EC 1.1.1.100). Catalysed by 3-oxoacyl-[acyl-carrier protein] reductase: CDC45_02235, CDC45_02770, fabG, CDC45_11155, CDC45_19135, CDC45_19420.
11) (3R)-3-Hydroxyoctanoyl-[acyl-carrier protein] <=> trans-Oct-2-enoyl-[acp]. (3R)-3-Hydroxyoctanoyl-[acyl-carrier protein] <=> trans-Oct-2-enoyl-[acp] + H2O (R04537, EC 4.2.1.59). Catalysed by 3-hydroxyacyl-[acyl-carrier-protein] dehydratase: fabZ.
12) trans-Oct-2-enoyl-[acp] <=> Octanoyl-[acp]. Octanoyl-[acp] + NAD+ <=> trans-Oct-2-enoyl-[acp] + NADH + H+ (R04958, EC 1.3.1.9). Catalysed by enoyl-[acyl-carrier protein] reductase I: CDC45_06020. Alternatively: Octanoyl-[acp] + NADP+ <=> trans-Oct-2-enoyl-[acp] + NADPH + H+ (R04959, EC 1.3.1.10). Catalysed by enoyl-[acyl-carrier protein] reductase I: CDC45_06020.
13) Octanoyl-[acp] + Malonyl-[acyl-carrier protein] => 3-Oxodecanoyl-[acp]. Octanoyl-[acp] + Malonyl-[acyl-carrier protein] <=> 3-Oxodecanoyl-[acp] + CO2 + Acyl-carrier protein (R04960, EC 2.3.1.179, 2.3.1.41). Catalysed by 3-oxoacyl-[acyl-carrier-protein] synthase I: CDC45_02195, CDC45_19410, CDC45_19430; 3-oxoacyl-[acyl-carrier-protein] synthase II: fabF, CDC45_19415.
14) 3-Oxodecanoyl-[acp] <=> (3R)-3-Hydroxydecanoyl-[acyl-carrier protein]. (3R)-3-Hydroxydecanoyl-[acyl-carrier protein] + NADP+ <=> 3-Oxodecanoyl-[acp] + NADPH (R04534, EC 1.1.1.100). Catalysed by 3-oxoacyl-[acyl-carrier protein] reductase: CDC45_02235, CDC45_02770, fabG, CDC45_11155, CDC45_19135, CDC45_19420.
15) (3R)-3-Hydroxydecanoyl-[acyl-carrier protein] <=> trans-Dec-2-enoyl-[acp]. (3R)-3-Hydroxydecanoyl-[acyl-carrier protein] <=> trans-Dec-2-enoyl-[acp] + H2O (R04535, EC 4.2.1.59). Catalysed by 3-hydroxyacyl-[acyl-carrier-protein] dehydratase: fabZ.
16) trans-Dec-2-enoyl-[acp] <=> Decanoyl-[acp]. Decanoyl-[acp] + NAD+ <=> trans-Dec-2-enoyl-[acp] + NADH + H+ (R04961, EC 1.3.1.9). Catalysed by enoyl-[acyl-carrier protein] reductase I: CDC45_06020. Alternatively: Decanoyl-[acp] + NADP+ <=> trans-Dec-2-enoyl-[acp] + NADPH + H+ (R04962, EC 1.3.1.10). Catalysed by enoyl-[acyl-carrier protein] reductase I: CDC45_06020.
17) Decanoyl-[acp] + Malonyl-[acyl-carrier protein] => 3-Oxododecanoyl-[acp]. Decanoyl-[acp] + Malonyl-[acyl-carrier protein] <=> 3-Oxododecanoyl-[acp] + CO2 + Acyl-carrier protein (R04963, EC 2.3.1.179, 2.3.1.41). Catalysed by 3-oxoacyl-[acyl-carrier-protein] synthase I: CDC45_02195, CDC45_19410, CDC45_19430; 3-oxoacyl-[acyl-carrier-protein] synthase II: fabF, CDC45_19415.
18) 3-Oxododecanoyl-[acp] <=> (3R)-3-Hydroxydodecanoyl-[acyl-carrier protein]. (3R)-3-Hydroxydodecanoyl-[acyl-carrier protein] + NADP+ <=> 3-Oxododecanoyl-[acp] + NADPH + H+ (R04964, EC 1.1.1.100). Catalysed by 3-oxoacyl-[acyl-carrier protein] reductase: CDC45_02235, CDC45_02770, fabG, CDC45_11155, CDC45_19135, CDC45_19420.
19) (3R)-3-Hydroxydodecanoyl-[acyl-carrier protein] <=> trans-Dodec-2-enoyl-[acp]. (3R)-3-Hydroxydodecanoyl-[acyl-carrier protein] <=> trans-Dodec-2-enoyl-[acp] + H2O (R04965, EC 4.2.1.59). Catalysed by 3-hydroxyacyl-[acyl-carrier-protein] dehydratase: fabZ.
20) trans-Dodec-2-enoyl-[acp] <=> Dodecanoyl-[acyl-carrier protein]. Dodecanoyl-[acyl-carrier protein] + NAD+ <=> trans-Dodec-2-enoyl-[acp] + NADH + H+ (R04724, EC 1.3.1.9). Catalysed by enoyl-[acyl-carrier protein] reductase I: CDC45_06020. Alternatively: Dodecanoyl-[acyl-carrier protein] + NADP+ <=> trans-Dodec-2-enoyl-[acp] + NADPH + H+ (R04725, EC 1.3.1.10). Catalysed by enoyl-[acyl-carrier protein] reductase I: CDC45_06020.
21) Dodecanoyl-[acyl-carrier protein] + Malonyl-[acyl-carrier protein] => 3-Oxotetradecanoyl-[acp]. Dodecanoyl-[acyl-carrier protein] + Malonyl-[acyl-carrier protein] <=> 3-Oxotetradecanoyl-[acp] + CO2 + Acyl-carrier protein (R04726, EC 2.3.1.179, 2.3.1.41). Catalysed by 3-oxoacyl-[acyl-carrier-protein] synthase I: CDC45_02195, CDC45_19410, CDC45_19430; 3-oxoacyl-[acyl-carrier-protein] synthase II: fabF, CDC45_19415.
22) 3-Oxotetradecanoyl-[acp] <=> (3R)-3-Hydroxytetradecanoyl-[acyl-carrier protein]. (3R)-3-Hydroxytetradecanoyl-[acyl-carrier protein] + NADP+ <=> 3-Oxotetradecanoyl-[acp] + NADPH + H+ (R04566, EC 1.1.1.100). Catalysed by 3-oxoacyl-[acyl-carrier protein] reductase: CDC45_02235, CDC45_02770, fabG, CDC45_11155, CDC45_19135, CDC45_19420.
23) (3R)-3-Hydroxytetradecanoyl-[acyl-carrier protein] <=> trans-Tetradec-2-enoyl-[acp]. (3R)-3-Hydroxytetradecanoyl-[acyl-carrier protein] <=> trans-Tetradec-2-enoyl-[acp] + H2O (R04568, EC 4.2.1.59). Catalysed by 3-hydroxyacyl-[acyl-carrier-protein] dehydratase: fabZ.
24) trans-Tetradec-2-enoyl-[acp] <=> Tetradecanoyl-[acp]. Tetradecanoyl-[acp] + NAD+ <=> trans-Tetradec-2-enoyl-[acp] + NADH + H+ (R04966, EC 1.3.1.9). Catalysed by enoyl-[acyl-carrier protein] reductase I: CDC45_06020. Alternatively: Tetradecanoyl-[acp] + NADP+ <=> trans-Tetradec-2-enoyl-[acp] + NADPH + H+ (R04967, EC 1.3.1.10). Catalysed by enoyl-[acyl-carrier protein] reductase I: CDC45_06020.
25) Tetradecanoyl-[acp] + Malonyl-[acyl-carrier protein] => 3-Oxohexadecanoyl-[acp]. Tetradecanoyl-[acp] + Malonyl-[acyl-carrier protein] <=> 3-Oxohexadecanoyl-[acp] + CO2 + Acyl-carrier protein (R04968, EC 2.3.1.179, 2.3.1.41). Catalysed by 3-oxoacyl-[acyl-carrier-protein] synthase I: CDC45_02195, CDC45_19410, CDC45_19430; 3-oxoacyl-[acyl-carrier-protein] synthase II: fabF, CDC45_19415.
26) 3-Oxohexadecanoyl-[acp] <=> (3R)-3-Hydroxypalmitoyl-[acyl-carrier protein]. (3R)-3-Hydroxypalmitoyl-[acyl-carrier protein] + NADP+ <=> 3-Oxohexadecanoyl-[acp] + NADPH + H+ (R04543, EC 1.1.1.100). Catalysed by 3-oxoacyl-[acyl-carrier protein] reductase: CDC45_02235, CDC45_02770, fabG, CDC45_11155, CDC45_19135, CDC45_19420.
27) (3R)-3-Hydroxypalmitoyl-[acyl-carrier protein] <=> trans-Hexadec-2-enoyl-[acp]. (3R)-3-Hydroxypalmitoyl-[acyl-carrier protein] <=> trans-Hexadec-2-enoyl-[acp] + H2O (R04544, EC 4.2.1.59). Catalysed by 3-hydroxyacyl-[acyl-carrier-protein] dehydratase: fabZ.
28) trans-Hexadec-2-enoyl-[acp] <=> Hexadecanoyl-[acp]. Hexadecanoyl-[acp] + NAD+ <=> trans-Hexadec-2-enoyl-[acp] + NADH + H+ (R04969, EC 1.3.1.9). Catalysed by enoyl-[acyl-carrier protein] reductase I: CDC45_06020. Alternatively: Hexadecanoyl-[acp] + NADP+ <=> trans-Hexadec-2-enoyl-[acp] + NADPH + H+ (R04970, EC 1.3.1.10). Catalysed by enoyl-[acyl-carrier protein] reductase I: CDC45_06020.

Fatty acid biosynthesis, initiation (module M00082, complete in this genome)
1) Acetyl-CoA <=> Malonyl-CoA. ATP + Acetyl-CoA + HCO3- <=> ADP + Orthophosphate + Malonyl-CoA (R00742, EC 6.4.1.2). Catalysed by acetyl-CoA carboxylase, biotin carboxylase subunit: accC (CDC45_14185), accC (CDC45_22320); acetyl-CoA carboxylase carboxyl transferase subunit alpha: CDC45_06000; acetyl-CoA carboxylase carboxyl transferase subunit beta: CDC45_10130; acetyl-CoA carboxylase biotin carboxyl carrier protein: accB (CDC45_14180), CDC45_22305, CDC45_22325.
2) Malonyl-CoA => Malonyl-[acyl-carrier protein]. Malonyl-CoA + Acyl-carrier protein <=> CoA + Malonyl-[acyl-carrier protein] (R01626, EC 2.3.1.39). Catalysed by [acyl-carrier-protein] S-malonyltransferase: fabD (CDC45_05370).
3) From the substrate of step 1: Acetyl-CoA => Acetyl-[acyl-carrier protein]. Reaction R01624. No gene is listed for this step.
4) Acetyl-[acyl-carrier protein] + Malonyl-[acyl-carrier protein] => Acetoacetyl-[acp]. Reaction R04355 (CDC45_02195, CDC45_19410, CDC45_19430, fabF, CDC45_19415), as in step 1 of module M00083.
- Alternative to steps 3-4: Acetyl-CoA + Malonyl-[acyl-carrier protein] => Acetoacetyl-[acp]. Acetyl-CoA + Malonyl-[acyl-carrier protein] <=> Acetoacetyl-[acp] + CoA + CO2 (R10707, EC 2.3.1.180). Catalysed by 3-oxoacyl-[acyl-carrier-protein] synthase III: CDC45_05365.

Further reactions
- Hexadecanoic acid => Palmitoyl-CoA. ATP + Hexadecanoic acid + CoA <=> AMP + Palmitoyl-CoA + Diphosphate (R01280, EC 6.2.1.3). Catalysed by long-chain-fatty-acid---CoA ligase: CDC45_00330, CDC45_14545.
- Acyl-[acyl-carrier protein] + Malonyl-[acyl-carrier protein] => 3-Oxoacyl-[acyl-carrier protein]. Acyl-[acyl-carrier protein] + Malonyl-[acyl-carrier protein] <=> 3-Oxoacyl-[acyl-carrier protein] + CO2 + Acyl-carrier protein (R02768, EC 2.3.1.179, 2.3.1.41). Catalysed by 3-oxoacyl-[acyl-carrier-protein] synthase I: CDC45_02195, CDC45_19410, CDC45_19430; 3-oxoacyl-[acyl-carrier-protein] synthase II: fabF, CDC45_19415.
- 3-Oxoacyl-[acyl-carrier protein] <=> (3R)-3-Hydroxyacyl-[acyl-carrier protein]. (3R)-3-Hydroxyacyl-[acyl-carrier protein] + NADP+ <=> 3-Oxoacyl-[acyl-carrier protein] + NADPH + H+ (R02767, EC 1.1.1.100). Catalysed by 3-oxoacyl-[acyl-carrier protein] reductase: CDC45_02235, CDC45_02770, fabG, CDC45_11155, CDC45_19135, CDC45_19420.
- (3R)-3-Hydroxyacyl-[acyl-carrier protein] <=> trans-2,3-Dehydroacyl-[acyl-carrier protein]. (3R)-3-Hydroxyacyl-[acyl-carrier protein] <=> trans-2,3-Dehydroacyl-[acyl-carrier protein] + H2O (R10208, EC 4.2.1.59). Catalysed by 3-hydroxyacyl-[acyl-carrier-protein] dehydratase: fabZ.
- trans-2,3-Dehydroacyl-[acyl-carrier protein] <=> Acyl-[acyl-carrier protein]. Acyl-[acyl-carrier protein] + NAD+ <=> trans-2,3-Dehydroacyl-[acyl-carrier protein] + NADH + H+ (R01403, EC 1.3.1.9). Catalysed by enoyl-[acyl-carrier protein] reductase I: CDC45_06020.
- trans-2,3-Dehydroacyl-[acyl-carrier protein] <=> Acyl-[acyl-carrier protein]. Acyl-[acyl-carrier protein] + NADP+ <=> trans-2,3-Dehydroacyl-[acyl-carrier protein] + NADPH + H+ (R01404, EC 1.3.1.10). Catalysed by enoyl-[acyl-carrier protein] reductase I: CDC45_06020.
- Hexadecanoyl-[acp] + Malonyl-[acyl-carrier protein] => 3-Oxostearoyl-[acp]. Hexadecanoyl-[acp] + Malonyl-[acyl-carrier protein] <=> 3-Oxostearoyl-[acp] + Acyl-carrier protein + CO2 (R07762, EC 2.3.1.179, 2.3.1.41). Catalysed by 3-oxoacyl-[acyl-carrier-protein] synthase I: CDC45_02195, CDC45_19410, CDC45_19430; 3-oxoacyl-[acyl-carrier-protein] synthase II: fabF, CDC45_19415.
- 3-Oxostearoyl-[acp] <=> (3R)-3-Hydroxyoctadecanoyl-[acyl-carrier protein]. 3-Oxostearoyl-[acp] + NADPH + H+ <=> (3R)-3-Hydroxyoctadecanoyl-[acyl-carrier protein] + NADP+ (R07763, EC 1.1.1.100). Catalysed by 3-oxoacyl-[acyl-carrier protein] reductase: CDC45_02235, CDC45_02770, fabG, CDC45_11155, CDC45_19135, CDC45_19420.
- (3R)-3-Hydroxyoctadecanoyl-[acyl-carrier protein] <=> (2E)-Octadecenoyl-[acp]. (3R)-3-Hydroxyoctadecanoyl-[acyl-carrier protein] <=> (2E)-Octadecenoyl-[acp] + H2O (R07764, EC 2.3.1.-, 4.2.1.-). Catalysed by 3-hydroxyacyl-[acyl-carrier-protein] dehydratase: fabZ.
- (2E)-Octadecenoyl-[acp] <=> Octadecanoyl-[acyl-carrier protein]. (2E)-Octadecenoyl-[acp] + NADH + H+ <=> Octadecanoyl-[acyl-carrier protein] + NAD+ (R07765, EC 1.3.1.9). Catalysed by enoyl-[acyl-carrier protein] reductase I: CDC45_06020.
- Long-chain fatty acid => Long-chain acyl-CoA. ATP + Long-chain fatty acid + CoA <=> AMP + Diphosphate + Long-chain acyl-CoA (R00390, EC 6.2.1.3). Catalysed by long-chain-fatty-acid---CoA ligase: CDC45_00330, CDC45_14545.

Compounds on the reference map, across all species
Acetyl-CoA; Malonyl-CoA; Palmitoyl-CoA; Acyl-[acyl-carrier protein]; Acyl-carrier protein; Hexadecanoic acid; Malonate; Long-chain fatty acid; 3-Oxoacyl-[acyl-carrier protein]; trans-2,3-Dehydroacyl-[acyl-carrier protein]; (9Z)-Octadecenoic acid; Oleoyl-[acyl-carrier protein]; Malonyl-[acyl-carrier protein]; (3R)-3-Hydroxyacyl-[acyl-carrier protein]; Octadecanoic acid; Decanoic acid; Dodecanoic acid; Long-chain acyl-CoA; Acetyl-[acyl-carrier protein]; Octadecanoyl-[acyl-carrier protein]; cis-Dec-3-enoyl-[acp]; But-2-enoyl-[acyl-carrier protein]; (3R)-3-Hydroxybutanoyl-[acyl-carrier protein]; (3R)-3-Hydroxydecanoyl-[acyl-carrier protein]; (3R)-3-Hydroxyoctanoyl-[acyl-carrier protein]; (3R)-3-Hydroxypalmitoyl-[acyl-carrier protein]; (3R)-3-Hydroxytetradecanoyl-[acyl-carrier protein]; Dodecanoyl-[acyl-carrier protein]; Acetoacetyl-[acp]; Butyryl-[acp]; 3-Oxohexanoyl-[acp]; (3R)-3-Hydroxyhexanoyl-[acyl-carrier protein]; trans-Hex-2-enoyl-[acp]; Hexanoyl-[acp]; 3-Oxooctanoyl-[acp]; trans-Oct-2-enoyl-[acp]; Octanoyl-[acp]; 3-Oxodecanoyl-[acp]; trans-Dec-2-enoyl-[acp]; Decanoyl-[acp]; 3-Oxododecanoyl-[acp]; (3R)-3-Hydroxydodecanoyl-[acyl-carrier protein]; trans-Dodec-2-enoyl-[acp]; 3-Oxotetradecanoyl-[acp]; trans-Tetradec-2-enoyl-[acp]; Tetradecanoyl-[acp]; 3-Oxohexadecanoyl-[acp]; trans-Hexadec-2-enoyl-[acp]; Hexadecanoyl-[acp]; Octanoic acid; Tetradecanoic acid; (9Z)-Hexadecenoic acid; 3-Oxostearoyl-[acp]; (3R)-3-Hydroxyoctadecanoyl-[acyl-carrier protein]; (2E)-Octadecenoyl-[acp]; Hexadecenoyl-[acyl-carrier protein]; Long-chain acyl-[acyl-carrier protein]; n-7 Unsaturated acyl-[acyl-carrier protein]

Modules complete in this genome
- beta-Oxidation, acyl-CoA synthesis (M00086)
- Fatty acid biosynthesis, initiation (M00082)
- Fatty acid biosynthesis, elongation (M00083)

Related pathways
- Citrate cycle (TCA cycle); Fatty acid degradation; Mycolic acid biosynthesis; beta-Alanine metabolism; Glycerolipid metabolism; Glycerophospholipid metabolism; Pyruvate metabolism; Lipoic acid metabolism
